AGORA2 Shigella flexneri 2930 71: ROS detoxification
Organism: Shigella flexneri 2930 71
3 reactions and 6 genes.

1. Superoxide Dismutase (SPODM), EC 1.15.1.1
   2 H+ + 2 superoxide => Hydrogen peroxide + O2  (cytosol)
   Genes: SF293071_RS03895 or SF293071_RS12085 or SF293071_RS12125

2. hydrogen peroxide reductase (thioredoxin) (THIORDXi), EC 1.11.1.7
   Hydrogen peroxide + Reduced thioredoxin => 2 H2O + Oxidized thioredoxin  (cytosol)
   Genes: SF293071_RS03285

3. Hydrogen-Peroxide:Hydrogen-Peroxide Oxidoreductase Ec:1.11.1.6 (r0010)
   2 Hydrogen peroxide => 2 H2O + O2  (cytosol)
   Genes: SF293071_RS12895 or SF293071_RS04065